One subsystem of bc1010 (lanl/metconsin), a genome-scale metabolic model of an organism or community that the file does not name: 10 reactions.
The model file names no subsystems; reactions are grouped by the subsystem or pathway that their identifiers have in BiGG, VMH, KEGG or MetaCyc, so a group may be only a fragment of its pathway.

- S-Adenosyl-L-methionine + 2-Octaprenyl-6-hydroxyphenol -> S-Adenosyl-homocysteine + H+ + 2-Octaprenyl-6-methoxyphenol in the cytosol. S-adenosyl-L-methionine:3-(all-trans-octaprenyl)benzene-1,2-diol 2-O-methyltransferase (EC 2.1.1.222), no gene assigned.
- SHCHC -> H2O + Succinylbenzoate in the cytosol. (1R,6R)-6-hydroxy-2-succinylcyclohexa-2,4-diene-1-carboxylate hydrolyase (2-succinylbenzoate-forming) (EC 4.2.1.113), no gene assigned.
- CoA + Succinylbenzoate + ATP -> H+ + PPi + Succinylbenzoyl-CoA + AMP in the cytosol. O-Succinylbenzoate:CoA ligase (AMP-forming) (EC 6.2.1.26), no gene assigned.
- Succinylbenzoyl-CoA -> CoA + 1-4-Dihydroxy-2-naphthoate in the cytosol. O-Succinylbenzoyl-CoA 1,4-dihydroxy-2-naphthoate-lyase (EC 4.1.3.36), no gene assigned.
- Farnesylfarnesylgeraniol + 4-Hydroxybenzoate -> H+ + 3-Octaprenyl-4-hydroxybenzoate + PPi in the cytosol. all-trans-octaprenyl-diphosphate:4-hydroxybenzoate 3-octaprenyltransferase (EC 2.5.1.-, 2.5.1.39), no gene assigned.
- 3-Octaprenyl-4-hydroxybenzoate + H+ -> 2-Octaprenylphenol + CO2 in the cytosol. 3-octaprenyl-4-hydroxybenzoate carboxy-lyase (EC 4.1.1.-), no gene assigned.
- 2-Octaprenyl-6-methoxy-1,4-benzoquinone + S-Adenosyl-L-methionine -> H+ + S-Adenosyl-homocysteine + 2-Octaprenyl-3-methyl-6-methoxy-1,4-benzoquinone in the cytosol. rxn03397_c0 (EC 2.1.1.201), no gene assigned.
- O2 + H+ + 2-Octaprenyl-3-methyl-6-methoxy-1,4-benzoquinone + NADPH -> 2-Octaprenyl-3-methyl-5-hydroxy-6-methoxy-1,4-benzoquinone + H2O + NADP in the cytosol. 2-Octaprenyl-3-methyl-6-methoxy-1,4-benzoquinone ,NADPH2:oxygen oxidoreductase (EC 1.14.13.-), no gene assigned.
- 2-Octaprenyl-3-methyl-5-hydroxy-6-methoxy-1,4-benzoquinone + S-Adenosyl-L-methionine -> S-Adenosyl-homocysteine + Ubiquinone-8 + H+ in the cytosol. 3-demethylubiquinone-9 3-o-methyltransferase (EC 2.1.1.64), no gene assigned.
- Chorismate -> Isochorismate in the cytosol. Chorismate hydroxymutase (EC 5.4.4.2, 5.4.99.6), no gene assigned.

Subsystem: Ubiquinone and other terpenoid-quinone biosynthesis